AGORA2 Klebsiella pneumoniae subsp pneumoniae KPNIH20: Urea cycle
Organism: Klebsiella pneumoniae subsp pneumoniae KPNIH20
8 reactions and 18 genes.
Reactions are grouped by the subsystem they have in other AGORA2 strains.

reaction | equation | compartment | EC | gene rule | PMID
N-acetylglutamate synthase | Acetyl-CoA + L-glutamate => N-acetyl-L-glutamate(2-) + CoA + H+ | cytoplasm | 2.3.1.1 | 1128954.3.1928_1.peg | -
Acetylornithine deacetylase, reversible | N(2)-acetyl-L-ornithine + H2O <=> Acetate + Ornithine | cytoplasm | 3.5.1.14, 3.5.1.16 | 1128954.3.1976.peg or 1128954.3.2058_14.peg or 1128954.3.2763_10.peg or 1128954.3.3974_10.peg or 1128954.3.954_14.peg | -
Glycine Amidinotransferase, Cytosolic | L-arginine + Glycine <=> guanidinoacetic acid + Ornithine | cytoplasm | 2.1.4.1 | KPNIH20_RS09220 or WP_002913732.1 or KPNIH20_RS25835 or KPNIH20_RS20565 or WP_002887897.1 | -
ornithine carbamoyltransferase | Carbamoyl phosphate + Ornithine <=> L-citrulline + H+ + phosphate | cytoplasm | 2.1.3.3 | 1128954.3.3342_21.peg | -
Ornithine Decarboxylase | H+ + Ornithine => CO2 + Putrescine | cytoplasm | 4.1.1.17 | WP_004151766.1 or KPNIH20_RS18780 or KPNIH20_RS18070 or WP_002915990.1 | -
Spermidine Synthase | S-Adenosylmethioninamine + Putrescine => 5-Methylthioadenosine + H+ + Spermidine | cytoplasm | 2.5.1.16 | KPNIH20_RS19975 | -
N-acetyl-g-glutamyl-phosphate reductase | 2-acetamido-5-oxopentanoate + NADP+ + phosphate <=> N-acetyl-L-gamma-glutamyl phosphate(3-) + H+ + NADPH | cytoplasm | 1.2.1.38 | 1128954.3.3780_5.peg | -
L-Glutamate 5-Semialdehyde Dehydratase (Spontaneous) | L-Glutamate 5-semialdehyde => 1-Pyrroline-5-carboxylate + H2O + H+ | cytoplasm | - | - | -

Genes: 1128954.3.1928_1.peg, 1128954.3.1976.peg, 1128954.3.2058_14.peg, 1128954.3.2763_10.peg, 1128954.3.3974_10.peg, 1128954.3.954_14.peg, 1128954.3.3780_5.peg, KPNIH20_RS09220, WP_002913732.1, KPNIH20_RS25835, KPNIH20_RS20565, WP_002887897.1, 1128954.3.3342_21.peg, WP_004151766.1, KPNIH20_RS18780, KPNIH20_RS18070, WP_002915990.1, KPNIH20_RS19975